Inorganic Ion Transport and Metabolism in Pseudomonas putida KT2440
Subsystem of m9-EX_glc_e7.44-osmotic_stress_60minContext_Model (extrevaro/e-merlin), a genome-scale metabolic model of Pseudomonas putida KT2440. It holds 39 reactions and 77 genes.
The model file names no subsystems; reactions are grouped by the subsystem or pathway that their identifiers have in BiGG, VMH, KEGG or MetaCyc, so a group may be only a fragment of its pathway.

1. Calcium / sodium antiporter (1:1) (CAt6pp)
   Calcium [cytosol] + Sodium [periplasm] ⇌ Calcium [periplasm] + Sodium [cytosol]
   Genes: PP_0928

2. Cadmium (Cd+2) ABC transporter (periplasm) (CD2abcpp), EC 3.6.3.3, 3.6.3.46
   ATP C10H12N5O13P3 [cytosol] + Cadmium [cytosol] + H2O [cytosol] → ADP C10H12N5O10P2 [cytosol] + Cadmium [periplasm] + H+ [cytosol] + Phosphate [cytosol]
   Genes: PP_5139

3. Cadmium (Cd+2) transport out via proton antiport (periplasm) (CD2t3pp)
   Cadmium [cytosol] + H+ [periplasm] → Cadmium [periplasm] + H+ [cytosol]
   Genes: PP_4774

4. Copper transport in via permease (no H+) (CU2tpp)
   Copper [periplasm] → Copper [cytosol]

5. FMNH2-dependent monooxygenase (FDMO), EC 1.14.14.5
   Reduced FMN + Isethionic acid + O2 → FMN C17H19N4O9P + Glycolaldehyde + H+ + H2O + Sulfite  (cytosol)
   Genes: PP_0238 or PP_2765 or PP_3219

6. FMNH2-dependent monooxygenase (methanesulfonate) (FDMO2), EC 1.14.14.34, 1.14.14.5, 1.14.14.
   Reduced FMN + Methanesulfonate + O2 → FMN C17H19N4O9P + Formaldehyde + H+ + H2O + Sulfite  (cytosol)
   Genes: PP_0238

7. FMNH2-dependent monooxygenase (ethanesulfonate) (FDMO3)
   Reduced FMN + Ethanesulfonate + O2 → Acetaldehyde + FMN C17H19N4O9P + H+ + H2O + Sulfite  (cytosol)
   Genes: PP_0238

8. FMNH2-dependent monooxygenase (butanesulfonate) (FDMO4), EC 1.14.14.5
   Butanesulfonate + Reduced FMN + O2 → Butanal C4H8O + FMN C17H19N4O9P + H+ + H2O + Sulfite  (cytosol)
   Genes: PP_0238

9. FMNH2-dependent monooxygenase (sulfoacetate) (FDMO6)
   Reduced FMN + O2 + Sulfoacetate → FMN C17H19N4O9P + Glyoxylate + H+ + H2O + Sulfite  (cytosol)
   Genes: PP_0238

10. Iron (Fe+2) transport out via proton antiport (periplasm) (FE2t3pp)
   Fe2+ [cytosol] + H+ [periplasm] → Fe2+ [periplasm] + H+ [cytosol]
   Genes: PP_4774

11. Ferroxidase (FEROpp), EC 1.16.3.1
   4 Fe2+ + 4 H+ + O2 → 4 Iron (Fe3+) + 2 H2O  (periplasm)
   Genes: PP_1082 or PP_2205 or PP_5380

12. Iron (III) transport via ABC system (periplasm to cytoplasm) (FE3abcpp), EC 3.6.3.30
   ATP C10H12N5O13P3 [cytosol] + Iron (Fe3+) [periplasm] + H2O [cytosol] → ADP C10H12N5O10P2 [cytosol] + Iron (Fe3+) [cytosol] + H+ [cytosol] + Phosphate [cytosol]
   Genes: (PP_1078 and PP_4881 and PP_4882) or (PP_1078 and PP_5195 and PP_5196)

13. Iron transport from ferric-dicitrate via ABC system (periplasm) (FE3DCITabcpp)
   ATP C10H12N5O13P3 [cytosol] + Fe(III)dicitrate [periplasm] + H2O [cytosol] → ADP C10H12N5O10P2 [cytosol] + 2 Citrate [cytosol] + Iron (Fe3+) [cytosol] + H+ [cytosol] + Phosphate [cytosol]
   Genes: (PP_2416 and PP_2417 and PP_2418) or (PP_2591 and PP_2592 and PP_2593) or (PP_2591 and PP_2592 and PP_2594)

14. Ferrichrome transport via ABC system (periplasm) (FECRMabcpp), EC 3.6.3.34
   ATP C10H12N5O13P3 [cytosol] + Ferrichrome [periplasm] + H2O [cytosol] → ADP C10H12N5O10P2 [cytosol] + Ferrichrome [cytosol] + H+ [cytosol] + Phosphate [cytosol]
   Genes: (PP_2416 and PP_2417 and PP_2418) or (PP_2591 and PP_2592 and PP_2593) or (PP_2591 and PP_2592 and PP_2594)

15. Ferroxamine transport via ABC system (periplasm) (FEOXAMabcpp)
   ATP C10H12N5O13P3 [cytosol] + Generic ferrioxamine-Fe-III [periplasm] + H2O [cytosol] → ADP C10H12N5O10P2 [cytosol] + Generic ferrioxamine-Fe-III [cytosol] + H+ [cytosol] + Phosphate [cytosol]
   Genes: (PP_2416 and PP_2417 and PP_2418) or (PP_2591 and PP_2592 and PP_2593) or (PP_2591 and PP_2592 and PP_2594)

16. Mercury (Hg+2) transport out via proton antiport (periplasm) (HG2t3pp)
   H+ [periplasm] + Mercury charged 2 Hg [cytosol] → H+ [cytosol] + Mercury charged 2 Hg [periplasm]
   Genes: PP_4774

17. Magnesium (+2) transport in via diffusion (MG2tpp)
   Magnesium [periplasm] → Magnesium [cytosol]
   Genes: PP_1843 or PP_4471

18. Magnesium (Mg+2) ABC transporter (ubtake, periplasm) (MG2uabcpp), EC 3.6.3.2
   ATP C10H12N5O13P3 [cytosol] + H2O [cytosol] + Magnesium [periplasm] → ADP C10H12N5O10P2 [cytosol] + H+ [cytosol] + Magnesium [cytosol] + Phosphate [cytosol]
   Genes: PP_2645

19. Sodium proton antiporter (H:NA is 2) (periplasm) (NAt3_2pp)
   2 H+ [periplasm] + Sodium [cytosol] → 2 H+ [cytosol] + Sodium [periplasm]
   Genes: PP_1132 or PP_3958

20. Ammonia reversible transport (periplasm) (NH4tpp)
   Ammonium [periplasm] ⇌ Ammonium [cytosol]
   Genes: PP_2106 or PP_5233

21. Nitrite transport in via proton symport, reversible (periplasm) (NO2t2rpp)
   H+ [periplasm] + Nitrite [periplasm] ⇌ H+ [cytosol] + Nitrite [cytosol]
   Genes: PP_1156 or PP_2092

22. O2 transport via diffusion (periplasm) (O2tpp)
   O2 [periplasm] ⇌ O2 [cytosol]
   Genes: PP_s0001

23. Phosphate reversible transport via symport (periplasm) (PIt2rpp)
   H+ [periplasm] + Phosphate [periplasm] ⇌ H+ [cytosol] + Phosphate [cytosol]
   Genes: PP_1373 or PP_4103

24. Selenatenate transport via ABC system (periplasm) (SELabcpp)
   ATP C10H12N5O13P3 [cytosol] + H2O [cytosol] + Selenate [periplasm] → ADP C10H12N5O10P2 [cytosol] + H+ [cytosol] + Phosphate [cytosol] + Selenate [cytosol]
   Genes: (PP_0231 and PP_0232 and PP_0233) or (PP_0237 and PP_0239 and PP_0240) or (PP_4305 and PP_5168 and PP_5170 and PP_5171) or (PP_5168 and PP_5169 and PP_5170 and PP_5171)

25. Sulfate transport in via proton symport (periplasm to cytoplasm) (SO4t2pp)
   H+ [periplasm] + Sulfate [periplasm] → H+ [cytosol] + Sulfate [cytosol]
   Genes: PP_0718 or PP_1407

26. Arsenate reductase (ASR), EC 1.20.4.1
   Arsenate + 2 Reduced glutathione → Arsenite + Oxidized glutathione + H2O  (cytosol)
   Genes: PP_1645 or PP_1928 or PP_2716

27. Chloride transport out via proton antiport (2:1) (periplasm) (CLt3_2pp)
   2 Chloride [periplasm] + H+ [cytosol] → 2 Chloride [cytosol] + H+ [periplasm]
   Genes: PP_3959

28. Potassium transport in via proton symport (periplasm) (Kt2pp)
   H+ [periplasm] + Potassium [periplasm] → H+ [cytosol] + Potassium [cytosol]
   Genes: PP_1200 or (PP_0065 and PP_3953) or (PP_0065 and PP_4507)

29. Potassium transport out via proton antiport (periplasm) (Kt3pp)
   H+ [periplasm] + Potassium [cytosol] → H+ [cytosol] + Potassium [periplasm]
   Genes: PP_0713 or PP_3311 or PP_5066 or PP_5246 or (PP_2225 and PP_2226 and PP_2227 and PP_2228 and PP_2229 and PP_2230)

30. Manganese (Mn+2) transport out via proton antiport (periplasm) (MN2t3pp)
   H+ [periplasm] + Manganese [cytosol] → H+ [cytosol] + Manganese [periplasm]
   Genes: PP_4774

31. Manganese Mn2 transport via ABC system periplasm (MNabc_1), EC 3.6.3.35
   ATP C10H12N5O13P3 [cytosol] + H2O [cytosol] + Manganese [periplasm] → ADP C10H12N5O10P2 [cytosol] + H+ [cytosol] + Manganese [cytosol] + Phosphate [cytosol]
   Genes: PP_3801 and PP_3802 and PP_3803

32. Nickle (Ni+2) transport out via proton antiport (periplasm) (NI2t3pp)
   H+ [periplasm] + Nickel [cytosol] → H+ [cytosol] + Nickel [periplasm]
   Genes: PP_4774

33. Nickel (+2) transport in via permease (no H+) (NI2tpp)
   Nickel [periplasm] → Nickel [cytosol]
   Genes: PP_1843

34. Nickel transport via ABC system (uptake, periplasm) (NI2uabcpp), EC 3.6.3.24
   ATP C10H12N5O13P3 [cytosol] + H2O [cytosol] + Nickel [periplasm] → ADP C10H12N5O10P2 [cytosol] + H+ [cytosol] + Nickel [cytosol] + Phosphate [cytosol]
   Genes: PP_2645 or (PP_3342 and PP_3343 and PP_3344 and PP_3345 and PP_3346)

35. Zinc (Zn+2) ABC transporter, efflux (periplasm) (ZN2abcpp), EC 3.6.3.5
   ATP C10H12N5O13P3 [cytosol] + H2O [cytosol] + Zinc [cytosol] → ADP C10H12N5O10P2 [cytosol] + H+ [cytosol] + Phosphate [cytosol] + Zinc [periplasm]
   Genes: PP_0041 or PP_5139

36. Zinc (Zn+2) transport via ABC system (periplasm) (ZNabcpp), EC 3.6.3.5
   ATP C10H12N5O13P3 [cytosol] + H2O [cytosol] + Zinc [periplasm] → ADP C10H12N5O10P2 [cytosol] + H+ [cytosol] + Phosphate [cytosol] + Zinc [cytosol]
   Genes: (PP_0117 and PP_0118 and PP_0120) or (PP_3801 and PP_3802 and PP_3803)

37. Zinc (Zn+2) transport out via proton antiport (periplasm) (ZN2t3pp)
   H+ [periplasm] + Zinc [cytosol] → H+ [cytosol] + Zinc [periplasm]
   Genes: PP_4774

38. Cobalt (Co+2) transport out via proton antiport (periplasm) (COBALT2t3pp)
   Co2+ [cytosol] + H+ [periplasm] → Co2+ [periplasm] + H+ [cytosol]
   Genes: PP_4774

39. Cobalt transport in via permease (no H+) (COBALT2tpp)
   Co2+ [periplasm] → Co2+ [cytosol]
   Genes: PP_1843 or PP_2955

Genes: PP_0928, PP_5139, PP_4774, PP_0238, PP_2765, PP_3219, PP_2416, PP_2417, PP_2418, PP_2591, PP_2592, PP_2593, PP_2594, PP_1078, PP_4881, PP_4882, PP_5195, PP_5196, PP_1082, PP_2205, PP_5380, PP_1200, PP_0065, PP_3953, PP_4507, PP_0713, PP_3311, PP_5066, PP_5246, PP_2225, PP_2226, PP_2227, PP_2228, PP_2229, PP_2230, PP_1843, PP_4471, PP_2645, PP_3801, PP_3802, PP_3803, PP_1132, PP_3958, PP_2106, PP_5233, PP_3342, PP_3343, PP_3344, PP_3345, PP_3346, PP_1156, PP_2092, PP_s0001, PP_1373, PP_4103, PP_0231, PP_0232, PP_0233, PP_0237, PP_0239, PP_0240, PP_4305, PP_5168, PP_5170, PP_5171, PP_5169, PP_0718, PP_1407, PP_0041, PP_0117, PP_0118, PP_0120, PP_1645, PP_1928, PP_2716, PP_3959, PP_2955